One subsystem of Model Exported from COBRA Toolbox (emilpaulitz/PCM), a genome-scale metabolic model of an organism or community that the file does not name: 5 reactions and 1 gene.

1. 3-ureidopropanoate amidohydrolase, EC 3.5.1.6
   H2O, water + H+, proton + 3-Ureidopropionate + 0.447034 prot_standard → beta-Alanine + CO2, carbon dioxide + Ammonia  (chloroplast)
   Note: Evidence and GPR from Uniprot or BRENDA

2. 5,6-Dihydrouracil:NADP+ oxidoreductase, EC 1.3.1.2
   NADP+ + 5,6-Dihydrouracil + 32.5326 prot_Q9LVI9 → NADPH + H+, proton + Uracil  (chloroplast)
   Genes: At3g17810

3. 5,6-Dihydrouracil:NADP+ oxidoreductase (reversible), EC 1.3.1.2
   NADPH + H+, proton + Uracil + 8.13316 prot_Q9LVI9 → NADP+ + 5,6-Dihydrouracil  (chloroplast)
   Genes: At3g17810

4. 5,6-dihydrouracil amidohydrolase, EC 3.5.2.2
   H2O, water + 5,6-Dihydrouracil + 0.447034 prot_standard → 3-Ureidopropionate  (chloroplast)
   Note: Evidence and GPR from Uniprot or BRENDA

5. 5,6-dihydrouracil amidohydrolase (reversible), EC 3.5.2.2
   3-Ureidopropionate + 0.447034 prot_standard → H2O, water + 5,6-Dihydrouracil  (chloroplast)
   Note: Evidence and GPR from Uniprot or BRENDA

Subsystem: MetaCyc:uracil degradation I (reductive)